Legionella pneumophila subsp. pneumophila str. Philadelphia 1 (ModelSEED/ProjectNotebooks): Amino sugar and nucleotide sugar metabolism
Organism: Legionella pneumophila subsp. pneumophila str. Philadelphia 1
8 reactions and 8 genes.
The model file names no subsystems; reactions are grouped by the subsystem or pathway that their identifiers have in BiGG, VMH, KEGG or MetaCyc, so a group may be only a fragment of its pathway.

- D-Glucosamine1-phosphate <-> D-Glucosamine phosphate in the cytosol. D-Glucosamine 1-phosphate 1,6-phosphomutase (EC 5.4.2.10), encoded by peg_2735.
- D-Glucosamine1-phosphate + Acetyl-CoA -> N-Acetyl-D-glucosamine1-phosphate + CoA + H+ in the cytosol. Acetyl-CoA:D-glucosamine-1-phosphate N-acetyltransferase (EC 2.3.1.157), encoded by peg_2814.
- N-Acetyl-D-glucosamine1-phosphate + UTP <-> PPi + UDP-N-acetylglucosamine in the cytosol. UTP:N-acetyl-alpha-D-glucosamine-1-phosphate uridylyltransferase (EC 2.7.7.23), encoded by peg_2814.
- UDP-N-acetylglucosamine <-> UDP-N-acetyl-D-galactosamine in the cytosol. UDP-N-acetyl-D-glucosamine 4-epimerase (EC 5.1.3.2, 5.1.3.7), encoded by peg_1343.
- Phosphoenolpyruvate + UDP-N-acetylglucosamine <-> UDP-N-acetylglucosamine enolpyruvate + Phosphate + H+ in the cytosol. Phosphoenolpyruvate:UDP-N-acetyl-D-glucosamine (EC 2.5.1.7), encoded by peg_1586.
- UDP-N-acetylglucosamine enolpyruvate + NADPH + H+ -> UDP-MurNAc + NADP in the cytosol. UDP-N-acetylmuramate:NADP+ oxidoreductase (EC 1.1.1.158, 1.3.1.98), encoded by peg_2563.
- Phosphoenolpyruvate + H2O + N-Acetyl-D-mannosamine -> Phosphate + Neu5Ac + H+ in the cytosol. N-Acetylneuraminate pyruvate-lyase (pyruvate-phosphorylating) (EC 2.5.1.56, 4.1.3.19), encoded by peg_1350.
- H2O + Chitobiose <-> 2 N-Acetyl-D-glucosamine in the cytosol. Hexosaminidase (EC 3.2.1.52), encoded by peg_1678 or peg_2105.

Genes: peg_2735, peg_2814, peg_1343, peg_1586, peg_1350, peg_1678, peg_2105, peg_2563